Biotin metabolism in Bacillus atrophaeus 1942
Subsystem of AGORA2 Bacillus atrophaeus 1942, a genome-scale metabolic model of Bacillus atrophaeus 1942, version 2.01. It holds 10 reactions and 14 genes.

1. 8-amino-7-oxononanoate synthase, EC 2.3.1.47
   L-alanine + H+ + Pimeloyl-CoA <-> 8-Amino-7-oxononanoate + CO2 + CoA  (cytosol)

2. adenosylmethionine-8-amino-7-oxononanoate transaminase, EC 2.6.1.62
   8-Amino-7-oxononanoate + S-Adenosyl-L-methionine <-> S-Adenosyl-4-methylthio-2-oxobutanoate + 7,8-Diaminononanoate  (cytosol)
   Genes: 720555.4.2614.peg or 720555.4.453.peg or 720555.4.664.peg

3. dethiobiotin synthase, EC 6.3.3.3
   ATP + CO2 + 7,8-Diaminononanoate -> ADP + Dethiobiotin + 3 H+ + phosphate  (cytosol)
   Genes: 720555.4.2612.peg

4. Biotin synthase, EC 2.8.1.6
   S-Adenosyl-L-methionine + Dethiobiotin + Sulfur -> Biotin + 5-Deoxyadenosine + H+ + L-methionine  (cytosol)
   Genes: 720555.4.2611.peg

5. Biotin-amide amidohydrolase
   Biotin amide + H2O <-> Biotin + Ammonium  (cytosol)
   Genes: WP_003325747.1 or BATR1942_RS05270 or BATR1942_RS08095 or WP_003329038.1

6. Biotin-[Acetyl Coenzyme A-Carboxylase] Ligase, EC 6.2.1.11, 6.3.4.10, 6.3.4.11, 6.3.4.15, 6.3.4.9
   ATP + Biotin + H+ -> Biotinyl-5-AMP + Diphosphate  (cytosol)
   Genes: WP_034718312.1

7. biotin-[acetyl-CoA-carboxylase] ligase, irreversible, EC 6.2.1.11, 6.3.4.9, 6.3.4.10, 6.3.4.11, 6.3.4.15
   Biotinyl-5-AMP + Diphosphate -> ATP + Biotin + H+  (cytosol)
   Genes: WP_034718312.1

8. Holocarboxylase Synthestase (Biotin Protein Ligase)
   Apocarboxylase (Lys residue) + Biotinyl-5-AMP -> AMP + Holocarboxylase (biotin covalent bound to Lys residue of apoC) + H+  (cytosol)
   Genes: WP_034718312.1

9. biotin-carboxyl-carrier-protein:carbon-dioxide ligase (ADP-forming)
   Holocarboxylase (biotin covalent bound to Lys residue of apoC) + ATP + Bicarbonate -> ADP + Carboxybiotin-carboxyl-carrier protein + H+ + phosphate  (cytosol)
   Genes: (unknown gene and BATR1942_RS08570 and BATR1942_RS09930 and BATR1942_RS09925) or WP_013390418.1

10. Biotinidase (Biotin), EC 3.5.1.12
   Biocytin + H2O -> Biotin + L-lysine  (cytosol)
   Genes: BATR1942_RS05270 or WP_003325747.1 or BATR1942_RS08095 or WP_003329038.1

Genes: 720555.4.2614.peg, 720555.4.453.peg, 720555.4.664.peg, WP_003325747.1, BATR1942_RS05270, BATR1942_RS08095, WP_003329038.1, WP_034718312.1, BATR1942_RS08570, BATR1942_RS09930, BATR1942_RS09925, WP_013390418.1, 720555.4.2611.peg, 720555.4.2612.peg